One subsystem of Enterococcus faecalis (RamanLab/Metabolic-Modelling-of-the-ISS-Microbiome), a genome-scale metabolic model of Enterococcus faecalis: 7 reactions and 7 genes.
The model file names no subsystems; reactions are grouped by the subsystem or pathway that their identifiers have in BiGG, VMH, KEGG or MetaCyc, so a group may be only a fragment of its pathway.

1. 3-oxo-glutaryl-[acp] methyl ester synthase
   Malonyl-acyl-carrierprotein- + Malonyl-acp-methyl-ester <-> CO2 + ACP + 3-Ketoglutaryl-ACP-methyl-ester  (cytosol)
   Genes: EA81_RS00250 and EA81_RS10350

2. 3-oxo-glutaryl-[acp] methyl ester reductase, EC 1.1.1.100
   NADPH + H+ + 3-Ketoglutaryl-ACP-methyl-ester <-> NADP + 3-Hydroxyglutaryl-ACP-methyl-ester  (cytosol)
   Genes: EA81_RS10355

3. RXN-11477, EC 4.2.1.59
   3-Hydroxyglutaryl-ACP-methyl-ester -> H2O + Enoylglutaryl-ACP-methyl-esters  (cytosol)
   Genes: EA81_RS00255 and EA81_RS10340

4. RXN-11478, EC 1.3.1.10
   NADPH + H+ + Enoylglutaryl-ACP-methyl-esters <-> NADP + Glutaryl-ACP-methyl-esters  (cytosol)
   Genes: EA81_RS00245

5. 3-oxo-pimeloyl-[acp] methyl ester reductase, EC 1.1.1.100
   NADPH + H+ + 3-Ketopimeloyl-ACP-methyl-esters <-> NADP + 3-hydroxypimeloyl-ACP-methyl-esters  (cytosol)
   Genes: EA81_RS10355

6. RXN-11481, EC 4.2.1.59
   3-hydroxypimeloyl-ACP-methyl-esters -> H2O + Enoylpimeloyl-ACP-methyl-esters  (cytosol)
   Genes: EA81_RS00255 and EA81_RS10340

7. RXN-11482, EC 1.3.1.10
   NADPH + H+ + Enoylpimeloyl-ACP-methyl-esters <-> NADP + O-[S-(6-methoxycarbonylhexanoyl)pantetheine-4'-phosphoryl]-L-serine(1-) residue  (cytosol)
   Genes: EA81_RS00245 or EA81_RS10365

Genes: EA81_RS10355, EA81_RS00245, EA81_RS10365, EA81_RS00255, EA81_RS10340, EA81_RS00250, EA81_RS10350

Subsystem: biotin biosynthesis I